Cardiolipin Biosynthesis CL(8:0/10:0/22:0/i-22:0) (SMP0667396)

Organism: Rattus norvegicus
Category: Metabolite Pathway / Metabolic
Propagated by homology from SMP0226484

Summary:
Cardiolipin (CL) is an important component of the inner mitochondrial membrane where it constitutes about 20% of the total lipid composition. It is essential for the optimal function of numerous enzymes that are involved in mitochondrial energy metabolism (Wikipedia). Cardiolipin biosynthesis occurs mainly in the mitochondria, but there also exists an alternative synthesis route for CDP-diacylglycerol that takes place in the endoplasmic reticulum. This second route may supplement this pathway. All membrane-localized enzymes are coloured dark green in the image. First, dihydroxyacetone phosphate (or glycerone phosphate) from glycolysis is used by the cytosolic enzyme glycerol-3-phosphate dehydrogenase [NAD(+)] to synthesize sn-glycerol 3-phosphate. Second, the mitochondrial outer membrane enzyme glycerol-3-phosphate acyltransferase esterifies an acyl-group to the sn-1 position of sn-glycerol 3-phosphate to form 1-acyl-sn-glycerol 3-phosphate (lysophosphatidic acid or LPA). Third, the enzyme 1-acyl-sn-glycerol-3-phosphate acyltransferase converts LPA into phosphatidic acid (PA or 1,2-diacyl-sn-glycerol 3-phosphate) by esterifying an acyl-group to the sn-2 position of the glycerol backbone. PA is then transferred to the inner mitochondrial membrane to continue cardiolipin synthesis. Fourth, magnesium-dependent phosphatidate cytidylyltransferase catalyzes the conversion of PA into CDP-diacylglycerol. Fifth, CDP-diacylglycerol--glycerol-3-phosphate 3-phosphatidyltransferase synthesizes phosphatidylglycerophosphate (PGP). Sixth, phosphatidylglycerophosphatase and protein-tyrosine phosphatase dephosphorylates PGP to form phosphatidylglycerol (PG). Last, cardiolipin synthase catalyzes the synthesis of cardiolipin by transferring a phosphatidyl group from a second CDP-diacylglycerol to PG. It requires a divalent metal cation cofactor.

References:
PMID 15057822, PMID 22673903, PMID 15489334, PMID 15632090